AGORA2 Escherichia coli FRIK1999: Fatty acid oxidation
Organism: Escherichia coli FRIK1999
21 reactions and 22 genes.

1. acetyl-CoA C-acyltransferase (butanoyl-CoA) (r), EC 2.3.1.16
   Acetyl-CoA + Butanoyl-CoA <-> 3-Oxohexanoyl-CoA + CoA  (cytosol)
   Genes: (BF05_RS02675 or BF05_RS10035) or (BF05_RS10035 or BF05_RS07775 or BF05_RS02675 or WP_000656027.1)

2. acetyl-CoA C-acyltransferase (hexanoyl-CoA) (r), EC 2.3.1.16
   Acetyl-CoA + Hexanoyl-CoA (n-C6:0CoA) <-> 3-Oxooctanoyl-CoA + CoA  (cytosol)
   Genes: BF05_RS02675 or BF05_RS10035

3. acetyl-CoA C-acyltransferase (octanoyl-CoA) (r), EC 2.3.1.16
   Acetyl-CoA + Octanoyl-CoA (n-C8:0CoA) <-> 3-Oxodecanoyl-CoA + CoA  (cytosol)
   Genes: BF05_RS10035 or BF05_RS02675

4. acetyl-CoA C-acyltransferase (decanoyl-CoA) (r), EC 2.3.1.16
   Acetyl-CoA + Decanoyl-CoA (n-C10:0CoA) <-> 3-Oxododecanoyl-CoA + CoA  (cytosol)
   Genes: BF05_RS10035 or BF05_RS02675

5. acetyl-CoA C-acyltransferase (dodecanoyl-CoA) (r), EC 2.3.1.16
   Acetyl-CoA + Dodecanoyl-CoA (n-C12:0CoA) <-> 3-Oxotetradecanoyl-CoA + CoA  (cytosol)
   Genes: BF05_RS10035 or BF05_RS02675

6. acetyl-CoA C-acyltransferase (tetradecanoyl-CoA) (r), EC 2.3.1.16
   Acetyl-CoA + Tetradecanoyl-CoA (n-C14:0CoA) <-> 3-oxopalmitoyl-CoA(4-) + CoA  (cytosol)
   Genes: BF05_RS02675 or BF05_RS10035

7. O-Acylcarnitine acylhydrolase
   H2O + O-Acylcarnitine <-> R total + L-Carnitine + H+  (cytosol)
   Genes: BF05_RS20540 or WP_000815412.1

8. crotonobetainyl-CoA: carnitine CoA transferase, EC 2.8.3.21
   L-Carnitine + crotonobetainyl-CoA <-> L-Carnitinyl-CoA + crotonobetaine  (cytosol)
   Genes: BF05_RS24625

9. Butyrobetainyl-CoA conversion to crotonobetainyl-CoA
   gamma-butyrobetainyl-CoA + NAD+ <-> crotonobetainyl-CoA + H+ + NADH  (cytosol)

10. Acylcoa Hydrolase, Cis, Cis-11, 14-Eicosadienoyl Coenzyme A
   cis,cis-11,14-eicosadienoyl-CoA + H2O -> CoA + Cis,Cis-11,14-Eicosadienoic Acid + H+  (cytosol)
   Genes: BF05_RS22480 or BF05_RS10895 or WP_000419031.1

11. (13Z,16Z)-Docosadi-13,16-enoyl-CoA hydrolase
   (13Z,16Z)-Docosadi-13,16-enoyl-CoA + H2O <-> CoA + 13,16-Docosadienoic acid + 2 H+  (cytosol)
   Genes: BF05_RS22480 or BF05_RS10895 or WP_000419031.1

12. fatty-acyl-ACP hydrolase, EC 3.1.2.21
   H2O + Octanoyl-ACP (n-C8:0ACP) -> acyl carrier protein + H+ + octanoate (n-C8:0)  (cytosol)
   Genes: BF05_RS22480 or WP_000419031.1 or BF05_RS10895

13. Acetyl Coenzyme A Acp Transacylase, EC 2.3.1.38
   acyl carrier protein + Acetyl-CoA <-> Acetyl-ACP + CoA  (cytosol)
   Genes: (BF05_RS18575 or BF05_RS17860) and BF05_RS17880

14. fatty-acyl-ACP hydrolase
   Decanoyl-ACP (n-C10:0ACP) + H2O <-> acyl carrier protein + caprate + H+  (cytosol)
   Genes: BF05_RS10895 or WP_000419031.1 or BF05_RS22480

15. Malonyl Coenzyme A-Acp Transacylase, EC 2.3.1.85
   acyl carrier protein + Malonyl-CoA <-> CoA + Malonyl-[acyl-carrier protein]  (cytosol)
   Genes: BF05_RS18570 or BF05_RS30105 or BF05_RS17875

16. (3S)-3-Hydroxyacyl-CoA:NAD+ oxidoreductase
   (S)-3-Hydroxyacyl-CoA + NAD+ <-> 3-Oxoacyl-CoA + H+ + NADH  (cytosol)
   Genes: BF05_RS02670 or BF05_RS10040

17. Palmitoyl Coenzyme A Hydrolase, EC 3.1.2.2
   clupanodonyl CoA + H2O -> clupanodonic acid + CoA + H+  (cytosol)
   Genes: BF05_RS22480 or BF05_RS10895 or WP_000419031.1

18. Palmitoyl Coenzyme A Hydrolase, EC 3.1.2.2
   11Z,14Z,17Z-Eicosatrienoyl Coenzyme A + H2O -> 11,14,17-Eicosatrienoic acid + CoA + H+  (cytosol)
   Genes: WP_000419031.1 or BF05_RS10895 or BF05_RS22480

19. Palmitoyl Coenzyme A Hydrolase, EC 3.1.2.2
   adrenyl coenzyme A + H2O -> adrenic acid + CoA + H+  (cytosol)
   Genes: WP_000419031.1 or BF05_RS10895 or BF05_RS22480

20. Palmitoyl-CoA:retinol O-acyltransferase
   O2 + Palmitoyl-CoA (n-C16:0CoA) + All-trans-Retinol -> Retinyl Palmitate + CoA + H2O  (cytosol)
   Genes: BF05_RS10240 or WP_000086716.1 or WP_000582946.1

21. (5-Glutamyl)-Peptide:Amino-Acid 5-Glutamyltransferase Arachidonic Acid Metabolism, EC 3.4.19.14
   H2O + leukotriene C4(2-) <-> L-glutamate + Leukotriene D4  (cytosol)
   Genes: WP_000568414.1

Genes: BF05_RS02675, BF05_RS10035, BF05_RS07775, WP_000656027.1, BF05_RS20540, WP_000815412.1, BF05_RS18575, BF05_RS17860, BF05_RS17880, BF05_RS22480, BF05_RS10895, WP_000419031.1, BF05_RS24625, BF05_RS02670, BF05_RS10040, BF05_RS18570, BF05_RS30105, BF05_RS17875, BF05_RS10240, WP_000086716.1, WP_000582946.1, WP_000568414.1